Exchange and demand reactions in an organism or community that the file does not name
Subsystem of GCF_001423985 (apachecolab/GEM-Generation-Pipeline), a genome-scale metabolic model of an organism or community that the file does not name. It holds 8 reactions.

Boundary reactions, extracellular space, both ways: 2-Oxobutanoate; L-Rhamnose.
Boundary reactions, cytosol, leaves the system: 5-Methylthio-5-deoxy-D-ribulose 1-phosphate; 5'-deoxyribose; S-Adenosyl-4-methylthio-2-oxobutanoate; Heme O C49H56FeN4O5; Molybdate; Siroheme.